galactolipid synthesis, eukaryotic pathway in Arabidopsis thaliana
Subsystem of ArabidopsisCoreModel (emilpaulitz/PCM), a genome-scale metabolic model of Arabidopsis thaliana. It holds 14 reactions and 8 genes.

1. monogalactosyldiacylglycerol synthase (MGDGS_h3), EC 2.4.1.46
   UDP-alpha-D-galactose [chloroplast] + [GL0201] DG(16:0/18:2(9Z,12Z)), eukaryotic [chloroplastMembrane] → H+ [chloroplast] + Uridine diphosphate [chloroplast] + [GL0501] MGDG(16:0/18:2(9Z,12Z)), eukaryotic [chloroplastMembrane]
   Genes: MGDC [At2g11810] or MGD1 [At4g31780] or MGD2 [At5g20410]

2. digalactosyldiacylglycerol synthase (DGDGS_h13), EC 2.4.1.241
   UDP-alpha-D-galactose [chloroplast] + [GL0501] MGDG(16:0/18:2(9Z,12Z)), eukaryotic [chloroplastMembrane] → H+ [chloroplast] + Uridine diphosphate [chloroplast] + [GL0501] DGDG(16:0/18:2(9Z,12Z)), eukaryotic [chloroplastMembrane]
   Genes: DGD1 [At3g11670] or DGD2 [At4g00550]

3. sn-2 acyl-lipid omega-3 desaturase, chloroplastic (FAD7_8_h14), EC 1.14.19.35
   2 H+ [chloroplast] + O2 [chloroplast] + 2 Reduced ferredoxin [chloroplast] + [GL0501] DGDG(16:0/18:2(9Z,12Z)), eukaryotic [chloroplastMembrane] → 2 H2O [chloroplast] + 2 Oxidized ferredoxin [chloroplast] + [GL0501] DGDG(16:0/18:3(9Z,12Z,15Z)), eukaryotic [chloroplastMembrane]
   Genes: FAD7 [At3g11170] or FAD8 [At5g05580]

4. sn-2 acyl-lipid omega-3 desaturase, chloroplastic (FAD7_8_h11), EC 1.14.19.35
   2 H+ [chloroplast] + O2 [chloroplast] + 2 Reduced ferredoxin [chloroplast] + [GL0501] MGDG(16:0/18:2(9Z,12Z)), eukaryotic [chloroplastMembrane] → 2 H2O [chloroplast] + 2 Oxidized ferredoxin [chloroplast] + [GL0501] MGDG(16:0/18:3(9Z,12Z,15Z)), eukaryotic [chloroplastMembrane]
   Genes: FAD7 [At3g11170] or FAD8 [At5g05580]

5. monogalactosyldiacylglycerol synthase (MGDGS_h4), EC 2.4.1.46
   UDP-alpha-D-galactose [chloroplast] + [GL0201] DG(18:2(9Z,12Z)/18:2(9Z,12Z)) [chloroplastMembrane] → H+ [chloroplast] + Uridine diphosphate [chloroplast] + [GL0501] MGDG(18:2(9Z,12Z)/18:2(9Z,12Z)) [chloroplastMembrane]
   Genes: MGDC [At2g11810] or MGD1 [At4g31780] or MGD2 [At5g20410]

6. digalactosyldiacylglycerol synthase (DGDGS_h15), EC 2.4.1.241
   UDP-alpha-D-galactose [chloroplast] + [GL0501] MGDG(18:2(9Z,12Z)/18:2(9Z,12Z)) [chloroplastMembrane] → H+ [chloroplast] + Uridine diphosphate [chloroplast] + [GL0501] DGDG(18:2(9Z,12Z)/18:2(9Z,12Z)) [chloroplastMembrane]
   Genes: DGD1 [At3g11670] or DGD2 [At4g00550]

7. sn-2 acyl-lipid omega-3 desaturase, chloroplastic (FAD7_8_h15), EC 1.14.19.35
   2 H+ [chloroplast] + O2 [chloroplast] + 2 Reduced ferredoxin [chloroplast] + [GL0501] DGDG(18:2(9Z,12Z)/18:2(9Z,12Z)) [chloroplastMembrane] → 2 H2O [chloroplast] + 2 Oxidized ferredoxin [chloroplast] + [GL0501] DGDG(18:2(9Z,12Z)_18:3(9Z,12Z,15Z)) [chloroplastMembrane]
   Genes: FAD7 [At3g11170] or FAD8 [At5g05580]

8. sn-2 acyl-lipid omega-3 desaturase, chloroplastic (FAD7_8_h16), EC 1.14.19.35
   2 H+ [chloroplast] + O2 [chloroplast] + 2 Reduced ferredoxin [chloroplast] + [GL0501] DGDG(18:2(9Z,12Z)_18:3(9Z,12Z,15Z)) [chloroplastMembrane] → 2 H2O [chloroplast] + 2 Oxidized ferredoxin [chloroplast] + [GL0501] DGDG(18:3(9Z,12Z,15Z)/18:3(9Z,12Z,15Z)) [chloroplastMembrane]
   Genes: FAD7 [At3g11170] or FAD8 [At5g05580]

9. sn-2 acyl-lipid omega-3 desaturase, chloroplastic (FAD7_8_h12), EC 1.14.19.35
   2 H+ [chloroplast] + O2 [chloroplast] + 2 Reduced ferredoxin [chloroplast] + [GL0501] MGDG(18:2(9Z,12Z)/18:2(9Z,12Z)) [chloroplastMembrane] → 2 H2O [chloroplast] + 2 Oxidized ferredoxin [chloroplast] + [GL0501] MGDG(18:2(9Z,12Z)_18:3(9Z,12Z,15Z)) [chloroplastMembrane]
   Genes: FAD7 [At3g11170] or FAD8 [At5g05580]

10. sn-2 acyl-lipid omega-3 desaturase, chloroplastic (FAD7_8_h13), EC 1.14.19.35
   2 H+ [chloroplast] + O2 [chloroplast] + 2 Reduced ferredoxin [chloroplast] + [GL0501] MGDG(18:2(9Z,12Z)_18:3(9Z,12Z,15Z)) [chloroplastMembrane] → 2 H2O [chloroplast] + 2 Oxidized ferredoxin [chloroplast] + [GL0501] MGDG(18:3(9Z,12Z,15Z)/18:3(9Z,12Z,15Z)) [chloroplastMembrane]
   Genes: FAD7 [At3g11170] or FAD8 [At5g05580]

11. monogalactosyldiacylglycerol synthase (MGDGS_h5), EC 2.4.1.46
   UDP-alpha-D-galactose [chloroplast] + [GL0201] DG(18:1(9Z)_18:2(9Z,12Z)) [chloroplastMembrane] → H+ [chloroplast] + Uridine diphosphate [chloroplast] + [GL0501] MGDG(18:1(9Z)/18:2(9Z,12Z)) [chloroplastMembrane]
   Genes: MGDC [At2g11810] or MGD1 [At4g31780] or MGD2 [At5g20410]

12. digalactosyldiacylglycerol synthase (DGDGS_h14), EC 2.4.1.241
   UDP-alpha-D-galactose [chloroplast] + [GL0501] MGDG(18:1(9Z)/18:2(9Z,12Z)) [chloroplastMembrane] → H+ [chloroplast] + Uridine diphosphate [chloroplast] + [GL0501] DGDG(18:1(9Z)_18:2(9Z,12Z)) [chloroplastMembrane]
   Genes: DGD1 [At3g11670] or DGD2 [At4g00550]

13. omega-6 fatty acid desaturase, chloroplastic (FAD6_h13), EC 1.14.19.23
   2 H+ [chloroplast] + O2 [chloroplast] + 2 Reduced ferredoxin [chloroplast] + [GL0501] DGDG(18:1(9Z)_18:2(9Z,12Z)) [chloroplastMembrane] → 2 H2O [chloroplast] + 2 Oxidized ferredoxin [chloroplast] + [GL0501] DGDG(18:2(9Z,12Z)/18:2(9Z,12Z)) [chloroplastMembrane]
   Genes: FAD6 [At4g30950]

14. omega-6 fatty acid desaturase, chloroplastic (FAD6_h12), EC 1.14.19.23
   2 H+ [chloroplast] + O2 [chloroplast] + 2 Reduced ferredoxin [chloroplast] + [GL0501] MGDG(18:1(9Z)/18:2(9Z,12Z)) [chloroplastMembrane] → 2 H2O [chloroplast] + 2 Oxidized ferredoxin [chloroplast] + [GL0501] MGDG(18:2(9Z,12Z)/18:2(9Z,12Z)) [chloroplastMembrane]
   Genes: FAD6 [At4g30950]

Genes: DGD1, DGD2, FAD6, FAD7, FAD8, MGDC, MGD1, MGD2